Glycine, serine and threonine metabolism in Amborella trichopoda
Subsystem of Amborella_trichopoda_SEED_model (dengxiao01/model_contorl), a genome-scale metabolic model of Amborella trichopoda. It holds 24 reactions and 24 genes.
The model file names no subsystems; reactions are grouped by the subsystem or pathway that their identifiers have in BiGG, VMH, KEGG or MetaCyc, so a group may be only a fragment of its pathway.

- 2-Oxoglutarate + Glycine ⇌ L-Glutamate + Glyoxalate in the stroma_0. Glycine:2-oxoglutarate aminotransferase (EC 2.6.1.4, 2.6.1.44), encoded by evm_27.model.AmTr_v1.0_scaffold00083.7 or (evm_27.model.AmTr_v1.0_scaffold00083.7 or evm_27.model.AmTr_v1.0_scaffold00007.185 or evm_27.model.AmTr_v1.0_scaffold00010.269 or evm_27.model.AmTr_v1.0_scaffold00053.49).
- 2-Oxoglutarate + phosphoserine ⇌ L-Glutamate + 3-Phosphonooxypyruvate in the stroma_0. 3-Phosphoserine:2-oxoglutarate aminotransferase (EC 2.6.1.52), encoded by evm_27.model.AmTr_v1.0_scaffold00102.11.
- NAD + 3-Phosphoglycerate ⇌ NADH + H+ + 3-Phosphonooxypyruvate in the stroma_0. 3-Phospho-D-glycerate:NAD+ 2-oxidoreductase (EC 1.1.1.95), encoded by unknown gene.
- 2-Oxoglutarate + Glycine ⇌ L-Glutamate + Glyoxalate in the mitochondria_0. Glycine:2-oxoglutarate aminotransferase (EC 2.6.1.4, 2.6.1.44), encoded by evm_27.model.AmTr_v1.0_scaffold00083.7 or evm_27.model.AmTr_v1.0_scaffold00007.185 or evm_27.model.AmTr_v1.0_scaffold00010.269 or evm_27.model.AmTr_v1.0_scaffold00053.49.
- ATP + L-Aspartate ⇌ ADP + 4-Phospho-L-aspartate in the stroma_0. ATP:L-aspartate 4-phosphotransferase (EC 2.7.2.4), encoded by evm_27.model.AmTr_v1.0_scaffold00016.129 or evm_27.model.AmTr_v1.0_scaffold00002.450.
- NADP + Phosphate + L-Aspartate4-semialdehyde ⇌ NADPH + H+ + 4-Phospho-L-aspartate in the stroma_0. L-Aspartate-4-semialdehyde:NADP+ oxidoreductase (phosphorylating) (EC 1.2.1.11), encoded by evm_27.model.AmTr_v1.0_scaffold00032.259.
- H2O + phosphoserine ⇌ Phosphate + L-Serine in the stroma_0. O phospho L serine phosphohydrolase d0 (EC 3.1.3.3), encoded by evm_27.model.AmTr_v1.0_scaffold00007.23.
- H2O + Glycine + 5-10-Methylenetetrahydrofolate ⇌ L-Serine + Tetrahydrofolate in the stroma_0. 5,10-Methylenetetrahydrofolate:glycine hydroxymethyltransferase (EC 2.1.2.1), encoded by evm_27.model.AmTr_v1.0_scaffold00050.66 or evm_27.model.AmTr_v1.0_scaffold00046.151 or evm_27.model.AmTr_v1.0_scaffold00013.279 or evm_27.model.AmTr_v1.0_scaffold00070.125.
- L-Threonine ⇌ Glycine + Acetaldehyde in the cytosol_0. L threonine acetaldehyde lyase glycine forming (EC 4.1.2.5), encoded by (evm_27.model.AmTr_v1.0_scaffold00030.15 or evm_27.model.AmTr_v1.0_scaffold00007.187 or evm_27.model.AmTr_v1.0_scaffold00067.32 or evm_27.model.AmTr_v1.0_scaffold00003.273) or (evm_27.model.AmTr_v1.0_scaffold00030.15 or evm_27.model.AmTr_v1.0_scaffold00007.187 or evm_27.model.AmTr_v1.0_scaffold00067.32 or evm_27.model.AmTr_v1.0_scaffold00003.273).
- H2O + Glycine + 5-10-Methylenetetrahydrofolate ⇌ L-Serine + Tetrahydrofolate in the cytosol_0. 5,10-Methylenetetrahydrofolate:glycine hydroxymethyltransferase (EC 2.1.2.1), encoded by evm_27.model.AmTr_v1.0_scaffold00050.66 or evm_27.model.AmTr_v1.0_scaffold00046.151 or evm_27.model.AmTr_v1.0_scaffold00013.279 or evm_27.model.AmTr_v1.0_scaffold00070.125.
- L-Serine ⇌ D-Serine in the cytosol_0. serine racemase (EC 5.1.1.10, 5.1.1.18), encoded by evm_27.model.AmTr_v1.0_scaffold00009.282.
- D-Serine → NH3 + Pyruvate in the cytosol_0. D-serine ammonia-lyase (EC 4.3.1.18), encoded by evm_27.model.AmTr_v1.0_scaffold00009.282.
- H2O + Glycine + 5-10-Methylenetetrahydrofolate ⇌ L-Serine + Tetrahydrofolate in the mitochondria_0. 5,10-Methylenetetrahydrofolate:glycine hydroxymethyltransferase (EC 2.1.2.1), encoded by evm_27.model.AmTr_v1.0_scaffold00050.66 or evm_27.model.AmTr_v1.0_scaffold00046.151 or evm_27.model.AmTr_v1.0_scaffold00013.279 or evm_27.model.AmTr_v1.0_scaffold00070.125.
- NAD + Glycerate ⇌ NADH + H+ + Hydroxypyruvate in the stroma_0. D Glycerate NAD plus 2 oxidoreductase d0 (EC 1.1.1.26, 1.1.1.29, 1.1.1.81), encoded by evm_27.model.AmTr_v1.0_scaffold00152.29.
- NAD + Glycerate ⇌ NADH + H+ + Hydroxypyruvate in the peroxisome_0. D Glycerate NAD plus 2 oxidoreductase x0 (EC 1.1.1.26, 1.1.1.29, 1.1.1.81), encoded by evm_27.model.AmTr_v1.0_scaffold00152.29.
- Glyoxalate + L-Serine ⇌ Glycine + Hydroxypyruvate in the peroxisome_0. L-Serine:glyoxylate aminotransferase (EC 2.6.1.45), encoded by evm_27.model.AmTr_v1.0_scaffold00053.49.
- 2-Oxoglutarate + Glycine ⇌ L-Glutamate + Glyoxalate in the peroxisome_0. Glycine:2-oxoglutarate aminotransferase (EC 2.6.1.4, 2.6.1.44), encoded by evm_27.model.AmTr_v1.0_scaffold00083.7 or (evm_27.model.AmTr_v1.0_scaffold00083.7 or evm_27.model.AmTr_v1.0_scaffold00007.185 or evm_27.model.AmTr_v1.0_scaffold00010.269 or evm_27.model.AmTr_v1.0_scaffold00053.49).
- ATP + Glycerate → ADP + H+ + 3-Phosphoglycerate in the stroma_0. ATP:(R)-glycerate 3-phosphotransferase (EC 2.7.1.31), encoded by evm_27.model.AmTr_v1.0_scaffold00122.28.
- NAD + L-Homoserine ⇌ NADH + H+ + L-Aspartate4-semialdehyde in the stroma_0. L-Homoserine:NAD+ oxidoreductase (EC 1.1.1.3), encoded by (evm_27.model.AmTr_v1.0_scaffold00016.129 or evm_27.model.AmTr_v1.0_scaffold00002.450) or evm_27.model.AmTr_v1.0_scaffold00002.450.
- NADP + L-Homoserine ⇌ NADPH + H+ + L-Aspartate4-semialdehyde in the stroma_0. L-Homoserine:NADP+ oxidoreductase (EC 1.1.1.3), encoded by (evm_27.model.AmTr_v1.0_scaffold00016.129 or evm_27.model.AmTr_v1.0_scaffold00002.450) or evm_27.model.AmTr_v1.0_scaffold00002.450.
- NADP + Phosphate + L-Aspartate4-semialdehyde ⇌ NADPH + H+ + 4-Phospho-L-aspartate in the cytosol_0. L-Aspartate-4-semialdehyde:NADP+ oxidoreductase (phosphorylating) (EC 1.2.1.11), encoded by evm_27.model.AmTr_v1.0_scaffold00032.259.
- ATP + L-Homoserine → ADP + H+ + O-Phospho-L-homoserine in the stroma_0. homoserine kinase d0 (EC 2.7.1.39), encoded by evm_27.model.AmTr_v1.0_scaffold00154.31 or evm_27.model.AmTr_v1.0_scaffold00041.39.
- H2O + O-Phospho-L-homoserine ⇌ Phosphate + L-Threonine in the stroma_0. O phospho L homoserine phosphate lyase adding waterL threonine forming d0 (EC 4.2.3.1, 4.2.99.2), encoded by evm_27.model.AmTr_v1.0_scaffold00146.23.
- L-Threonine → NH3 + 2-Oxobutyrate in the stroma_0. L threonine ammonia lyase 2 oxobutanoate forming d0 (EC 4.3.1.19), encoded by evm_27.model.AmTr_v1.0_scaffold00004.82.